testosterone and androsterone degradation to androstendione in an organism or community that the file does not name
Subsystem of L_lactis_310 (DriesClose/Validation-PaRMMoSaHN), a genome-scale metabolic model of an organism or community that the file does not name. It holds 9 reactions and 4 genes.

reaction | equation | compartment | EC | gene rule | PMID
Testosterone:NADP+ 17-oxidoreductase | NADP + Testosterone <=> H+ + NADPH + Androstenedione | cytosol | 1.1.1.64 | MAHDIM_01965 or MAHDIM_02315 or MAHDIM_10890 | -
Estradiol-17beta:NAD+ 17-oxidoreductase | NAD + Estradiol <=> H+ + NADH + Estrone | cytosol | 1.1.1.62 | MAHDIM_00735 | -
Estradiol-17beta:NADP+ 17-oxidoreductase | NADP + Estradiol <=> H+ + NADPH + Estrone | cytosol | 1.1.1.62 | MAHDIM_00735 | -
Androsterone:NAD+ oxidoreductase | NAD + Androsterone <=> H+ + NADH + Androstanedione | cytosol | 1.1.1.213 | MAHDIM_01965 | -
Androsterone:NADP+ oxidoreductase | NADP + Androsterone <=> H+ + NADPH + Androstanedione | cytosol | 1.1.1.213 | MAHDIM_01965 | -
3alpha,7alpha-Dihydroxy-5beta-cholestane:NAD+ oxidoreductase (B-specific) | NAD + 5beta-Cholestane-3alpha,7alpha-diol <=> H+ + NADH + 7alpha-Hydroxy-5beta-cholestan-3-one | cytosol | 1.1.1.213 | MAHDIM_01965 | -
3alpha,7alpha-Dihydroxy-5beta-cholestane:NADP+ oxidoreductase (B-specific) | NADP + 5beta-Cholestane-3alpha,7alpha-diol <=> H+ + NADPH + 7alpha-Hydroxy-5beta-cholestan-3-one | cytosol | 1.1.1.213 | MAHDIM_01965 | -
3alpha,7alpha,12alpha-Trihydroxy-5beta-cholestane:NAD+ oxidoreductase (B-specific) | NAD + 3alpha,7alpha,12alpha-Trihydroxycoprostane <=> H+ + NADH + 7alpha,12alpha-Dihydroxy-5beta-cholestan-3-one | cytosol | 1.1.1.213 | MAHDIM_01965 | -
3alpha,7alpha,12alpha-Trihydroxy-5beta-cholestane:NADP+ oxidoreductase (B-specific) | NADP + 3alpha,7alpha,12alpha-Trihydroxycoprostane <=> H+ + NADPH + 7alpha,12alpha-Dihydroxy-5beta-cholestan-3-one | cytosol | 1.1.1.213 | MAHDIM_01965 | -

Genes: MAHDIM_01965, MAHDIM_02315, MAHDIM_10890, MAHDIM_00735